# Biosynthesis of secondary metabolites - Sulfolobus acidocaldarius SUSAZ (part 2 of 2)
KEGG pathway sacs01110
Organism: Sulfolobus acidocaldarius SUSAZ (Prokaryotes > Archaea > Thermoproteota > Sulfolobus)
Derived from the reference map by orthology, which does not show that the pathway is active here.

## Further reactions
  4-Hydroxy-3-polyprenylbenzoate <=> 2-Polyprenylphenol. 2-Polyprenylphenol + CO2 <=> 4-Hydroxy-3-polyprenylbenzoate (R04985, EC 4.1.1.98). Catalysed by 4-hydroxy-3-polyprenylbenzoate decarboxylase: SUSAZ_06765; flavin prenyltransferase: SUSAZ_03890.
  D-Mannose 1-phosphate <=> GDP-mannose. GTP + D-Mannose 1-phosphate <=> Diphosphate + GDP-mannose (R00885, EC 2.7.7.13). Catalysed by mannose-1-phosphate guanylyltransferase: SUSAZ_00990.
  Indoleglycerol phosphate <=> Indole. Indoleglycerol phosphate <=> Indole + D-Glyceraldehyde 3-phosphate (R02340, EC 4.2.1.20). Catalysed by tryptophan synthase alpha chain: trpA; tryptophan synthase beta chain: SUSAZ_06800.
  L-Methionine <=> S-Adenosyl-L-methionine. Orthophosphate + Diphosphate + S-Adenosyl-L-methionine <=> ATP + L-Methionine + H2O (R00177, EC 2.5.1.6). Catalysed by S-adenosylmethionine synthetase: SUSAZ_03605.
  L-Aspartate 4-semialdehyde <=> (2S,4S)-4-Hydroxy-2,3,4,5-tetrahydrodipicolinate. L-Aspartate 4-semialdehyde + Pyruvate <=> (2S,4S)-4-Hydroxy-2,3,4,5-tetrahydrodipicolinate + H2O (R10147, EC 4.3.3.7). Catalysed by 4-hydroxy-tetrahydrodipicolinate synthase: SUSAZ_00815.
  3-Methyl-2-oxobutanoic acid <=> 2-Dehydropantoate. 5,10-Methylenetetrahydrofolate + 3-Methyl-2-oxobutanoic acid + H2O <=> Tetrahydrofolate + 2-Dehydropantoate (R01226, EC 2.1.2.11). Catalysed by 3-methyl-2-oxobutanoate hydroxymethyltransferase: SUSAZ_04350.
  alpha-Carotene <=> Zeinoxanthin. alpha-Carotene + 2 Reduced ferredoxin + H+ + Oxygen <=> Zeinoxanthin + 2 Oxidized ferredoxin + H2O (R07530, EC 1.14.15.24). Catalysed by beta-carotene 3-hydroxylase: SUSAZ_08240.
  Canthaxanthin <=> Phoenicoxanthin. Canthaxanthin + 2 Reduced ferredoxin + H+ + Oxygen <=> Phoenicoxanthin + 2 Oxidized ferredoxin + H2O (R07568, EC 1.14.15.24). Catalysed by beta-carotene 3-hydroxylase: SUSAZ_08240.
  Phoenicoxanthin <=> Astaxanthin. Phoenicoxanthin + 2 Reduced ferredoxin + H+ + Oxygen <=> Astaxanthin + 2 Oxidized ferredoxin + H2O (R07572, EC 1.14.15.24). Catalysed by beta-carotene 3-hydroxylase: SUSAZ_08240.
  L-Arogenate <=> L-Phenylalanine. L-Arogenate <=> L-Phenylalanine + H2O + CO2 (R00691, EC 4.2.1.51). Catalysed by prephenate dehydratase: SUSAZ_03205.
  Acetyl-CoA <=> Malonyl-CoA. ATP + Acetyl-CoA + HCO3- <=> ADP + Orthophosphate + Malonyl-CoA (R00742, EC 6.4.1.2). Catalysed by acetyl-CoA/propionyl-CoA carboxylase: SUSAZ_01315; acetyl-CoA/propionyl-CoA carboxylase: SUSAZ_01325; biotin carboxyl carrier protein: SUSAZ_01320.
  Acetate <=> Acetyl-CoA. ATP + Acetate + CoA <=> AMP + Diphosphate + Acetyl-CoA (R00235, EC 6.2.1.1). Catalysed by acetyl-CoA synthetase: SUSAZ_00120, SUSAZ_01550, SUSAZ_09350, SUSAZ_10480, SUSAZ_10800.
  Propanoyl-CoA + Acetyl-CoA <=> 2-Methylacetoacetyl-CoA. Propanoyl-CoA + Acetyl-CoA <=> CoA + 2-Methylacetoacetyl-CoA (R00927, EC 2.3.1.16). Catalysed by acetyl-CoA acyltransferase: SUSAZ_05200.
  Malonyl-CoA <=> Dodecanoyl-[acyl-carrier protein]. Malonyl-CoA + Acetyl-CoA <=> Dodecanoyl-[acyl-carrier protein] (R11671). Catalysed by 3-oxoacyl-[acyl-carrier protein] reductase: SUSAZ_00795, fabG (SUSAZ_01205), fabG (SUSAZ_05150), SUSAZ_06250, SUSAZ_09080.
  L-Aspartate <=> Oxaloacetate. L-Aspartate + 2-Oxoglutarate <=> Oxaloacetate + L-Glutamate (R00355, EC 2.6.1.1). Catalysed by aspartate aminotransferase: SUSAZ_06835.
  Glycerone phosphate <=> sn-Glycerol 1-phosphate. sn-Glycerol 1-phosphate + NAD+ <=> Glycerone phosphate + NADH + H+ (R05679, EC 1.1.1.261). Catalysed by glycerol-1-phosphate dehydrogenase [NAD(P)+]: egsA (SUSAZ_02875).
  sn-Glycerol 1-phosphate <=> 3-(O-Geranylgeranyl)-sn-glycerol 1-phosphate. Geranylgeranyl diphosphate + sn-Glycerol 1-phosphate <=> Diphosphate + 3-(O-Geranylgeranyl)-sn-glycerol 1-phosphate (R04158, EC 2.5.1.41). Catalysed by phosphoglycerol geranylgeranyltransferase: SUSAZ_03285.
  3-(O-Geranylgeranyl)-sn-glycerol 1-phosphate <=> 2,3-Bis-(O-geranylgeranyl)-sn-glycerol 1-phosphate. Geranylgeranyl diphosphate + 3-(O-Geranylgeranyl)-sn-glycerol 1-phosphate <=> Diphosphate + 2,3-Bis-(O-geranylgeranyl)-sn-glycerol 1-phosphate (R04520, EC 2.5.1.42). Catalysed by geranylgeranylglycerol-phosphate geranylgeranyltransferase: SUSAZ_07395.
  2,3-Bis-(O-geranylgeranyl)-sn-glycerol 1-phosphate <=> CDP-2,3-bis-(O-geranylgeranyl)-sn-glycerol. CTP + 2,3-Bis-(O-geranylgeranyl)-sn-glycerol 1-phosphate <=> Diphosphate + CDP-2,3-bis-(O-geranylgeranyl)-sn-glycerol (R08966, EC 2.7.7.67). Catalysed by CDP-2,3-bis-(O-geranylgeranyl)-sn-glycerol synthase: SUSAZ_04095.
  Glycerone phosphate <=> sn-Glycerol 1-phosphate. sn-Glycerol 1-phosphate + NADP+ <=> Glycerone phosphate + NADPH + H+ (R05680, EC 1.1.1.261). Catalysed by glycerol-1-phosphate dehydrogenase [NAD(P)+]: egsA.
  Pyruvate <=> Phosphoenolpyruvate. ATP + Pyruvate + H2O <=> AMP + Phosphoenolpyruvate + Orthophosphate (R00199, EC 2.7.9.2). Catalysed by pyruvate, water dikinase: SUSAZ_06780.
  Pyruvate <=> Phosphoenolpyruvate. ATP + Pyruvate <=> ADP + Phosphoenolpyruvate (R00200, EC 2.7.1.40). Catalysed by pyruvate kinase: SUSAZ_07800.
  Pyruvate <=> Acetyl-CoA. Pyruvate + CoA + NAD+ <=> Acetyl-CoA + CO2 + NADH + H+ (R00209, EC 1.2.1.104). Catalysed by dihydrolipoyl dehydrogenase: SUSAZ_00690, SUSAZ_01720.
  Pyruvate <=> Acetyl-CoA. 2 Reduced ferredoxin + Acetyl-CoA + CO2 + 2 H+ <=> 2 Oxidized ferredoxin + Pyruvate + CoA (R01196, EC 1.2.7.1, 1.2.7.11). Catalysed by pyruvate ferredoxin oxidoreductase alpha subunit: SUSAZ_05075, SUSAZ_10565; pyruvate ferredoxin oxidoreductase beta subunit: SUSAZ_05070, SUSAZ_10570; pyruvate ferredoxin oxidoreductase delta subunit: SUSAZ_05080, SUSAZ_10560; pyruvate ferredoxin oxidoreductase gamma subunit: SUSAZ_10555; 2-oxoglutarate/2-oxoacid ferredoxin oxidoreductase subunit alpha: SUSAZ_01055, SUSAZ_10840; 2-oxoglutarate/2-oxoacid ferredoxin oxidoreductase subunit beta: SUSAZ_01050, SUSAZ_10845.
  Oxaloacetate <=> Phosphoenolpyruvate. GTP + Oxaloacetate <=> GDP + Phosphoenolpyruvate + CO2 (R00431, EC 4.1.1.32). Catalysed by phosphoenolpyruvate carboxykinase (GTP): SUSAZ_05130.
  Oxaloacetate <=> Phosphoenolpyruvate. ITP + Oxaloacetate <=> IDP + Phosphoenolpyruvate + CO2 (R00726, EC 4.1.1.32). Catalysed by phosphoenolpyruvate carboxykinase (GTP): SUSAZ_05130.
  4-Coumarate <=> 4-Hydroxystyrene. 4-Coumarate <=> 4-Hydroxystyrene + CO2 (R02952, EC 4.1.1.102). Catalysed by flavin prenyltransferase: SUSAZ_03890.
  Dopamine <=> 3,4-Dihydroxyphenylacetaldehyde. Dopamine + H2O + Oxygen <=> 3,4-Dihydroxyphenylacetaldehyde + Ammonia + Hydrogen peroxide (R04300, EC 1.4.3.21). Catalysed by primary-amine oxidase: SUSAZ_09980.
  L-Tyrosine <=> 3-(4-Hydroxyphenyl)pyruvate. L-Tyrosine + 2-Oxoglutarate <=> 3-(4-Hydroxyphenyl)pyruvate + L-Glutamate (R00734, EC 2.6.1.1, 2.6.1.9). Catalysed by aspartate aminotransferase: SUSAZ_06835; histidinol-phosphate aminotransferase: SUSAZ_02315, SUSAZ_07440.
  Geranylgeranyl diphosphate <=> all-trans-Hexaprenyl diphosphate. Geranylgeranyl diphosphate + 2 Isopentenyl diphosphate <=> all-trans-Hexaprenyl diphosphate + 2 Diphosphate (R09246, EC 2.5.1.82). Catalysed by hexaprenyl diphosphate synthase: SUSAZ_04575.
  2-Oxoglutarate <=> Succinyl-CoA. 2 Reduced ferredoxin + Succinyl-CoA + CO2 + 2 H+ <=> 2 Oxidized ferredoxin + 2-Oxoglutarate + CoA (R01197, EC 1.2.7.11, 1.2.7.3). Catalysed by 2-oxoglutarate/2-oxoacid ferredoxin oxidoreductase subunit alpha: SUSAZ_01055, SUSAZ_10840; 2-oxoglutarate/2-oxoacid ferredoxin oxidoreductase subunit beta: SUSAZ_01050, SUSAZ_10845.
  2-Oxoglutarate <=> Succinyl-CoA. 2-Oxoglutarate + CoA + NAD+ <=> Succinyl-CoA + CO2 + NADH + H+ (R08549, EC 1.2.1.105). Catalysed by dihydrolipoyl dehydrogenase: SUSAZ_00690, SUSAZ_01720.
  Heme <=> Heme O. Heme + H2O + trans,trans-Farnesyl diphosphate <=> Heme O + Diphosphate (R07411, EC 2.5.1.141). Catalysed by heme o synthase: SUSAZ_07740.
  3-Phospho-D-glycerate <=> 3-Phospho-D-glyceroyl phosphate. ATP + 3-Phospho-D-glycerate <=> ADP + 3-Phospho-D-glyceroyl phosphate (R01512, EC 2.7.2.3). Catalysed by phosphoglycerate kinase: SUSAZ_06480.
  3-Phospho-D-glycerate <=> 3-Phosphonooxypyruvate. 3-Phospho-D-glycerate + NAD+ <=> 3-Phosphonooxypyruvate + NADH + H+ (R01513, EC 1.1.1.95). Catalysed by D-3-phosphoglycerate dehydrogenase / 2-oxoglutarate reductase: SUSAZ_05455, SUSAZ_06545.
  L-Serine <=> Pyruvate. L-Serine <=> Pyruvate + Ammonia (R00220, EC 4.3.1.19). Catalysed by threonine dehydratase: SUSAZ_03210.
  2-(2'-Methylthio)ethylmalic acid <=> 3-(2'-Methylthio)ethylmalic acid (R08620, EC 4.2.1.170). Catalysed by 3-isopropylmalate/(R)-2-methylmalate dehydratase large subunit: SUSAZ_01285.
  L-Homocysteine <=> L-Methionine. 5-Methyltetrahydropteroyltri-L-glutamate + L-Homocysteine <=> Tetrahydropteroyltri-L-glutamate + L-Methionine (R04405, EC 2.1.1.14). Catalysed by 5-methyltetrahydropteroyltriglutamate--homocysteine methyltransferase: SUSAZ_03745, SUSAZ_03750.
  D-Glycerate <=> 2-Phospho-D-glycerate. D-Glycerate + ATP <=> 2-Phospho-D-glycerate + ADP (R08572, EC 2.7.1.165). Catalysed by glycerate 2-kinase: SUSAZ_00545.
  2-Phospho-D-glycerate <=> Phosphoenolpyruvate. 2-Phospho-D-glycerate <=> Phosphoenolpyruvate + H2O (R00658, EC 4.2.1.11). Catalysed by enolase 1/2/3: eno (SUSAZ_06585).
  2-Phospho-D-glycerate <=> 3-Phospho-D-glycerate (R01518, EC 5.4.2.11, 5.4.2.12). Catalysed by 2,3-bisphosphoglycerate-dependent phosphoglycerate mutase: SUSAZ_00200; 2,3-bisphosphoglycerate-independent phosphoglycerate mutase: SUSAZ_03795.
  Ammonia <=> L-Glutamine. L-Glutamine + H2O <=> L-Glutamate + Ammonia (R00256, EC 3.5.1.2, 6.3.5.5). Catalysed by carbamoyl-phosphate synthase large subunit: SUSAZ_07675; carbamoyl-phosphate synthase small subunit: SUSAZ_07670; phosphoribosylformylglycinamidine synthase subunit PurQ / glutaminase: SUSAZ_07620.
  ATP + Glycerol <=> ADP + sn-Glycerol 3-phosphate (R00847, EC 2.7.1.30). Catalysed by glycerol kinase: glpK (SUSAZ_05215).
  ADP <=> ATP. ATP + H2O <=> ADP + Orthophosphate (R00086, EC 3.6.1.15). Catalysed by nucleoside-triphosphatase: SUSAZ_00055.
  ADP <=> ATP. ATP + NDP <=> ADP + Nucleoside triphosphate (R00331, EC 2.7.4.6). Catalysed by nucleoside-diphosphate kinase: SUSAZ_03125.
  N-Methylputrescine <=> 1-Methylpyrrolinium. N-Methylputrescine + Oxygen + H+ <=> 1-Methylpyrrolinium + Hydrogen peroxide + Ammonia (R04027, EC 1.4.3.21). Catalysed by primary-amine oxidase: SUSAZ_09980.
  S-Adenosylmethioninamine + Putrescine <=> Spermidine. S-Adenosylmethioninamine + Putrescine <=> 5'-Methylthioadenosine + Spermidine (R01920, EC 2.5.1.16). Catalysed by spermidine synthase: SUSAZ_02890.
  sn-Glycerol 3-phosphate <=> Glycerone phosphate. sn-Glycerol 3-phosphate + FAD <=> Glycerone phosphate + FADH2 (R00848, EC 1.1.5.3). Catalysed by glycerol-3-phosphate dehydrogenase: SUSAZ_05220; glycerol-3-phosphate dehydrogenase subunit C: SUSAZ_10675.
  D-Fructose 1,6-bisphosphate <=> Glycerone phosphate + D-Glyceraldehyde 3-phosphate (R01068, EC 4.1.2.13). Catalysed by fructose 1,6-bisphosphate aldolase/phosphatase: SUSAZ_03035; fructose-bisphosphate aldolase, class I: SUSAZ_02125.
  D-Glyceraldehyde 3-phosphate <=> Glycerone phosphate (R01015, EC 5.3.1.1). Catalysed by triosephosphate isomerase (TIM): SUSAZ_00565.
  D-Glyceraldehyde 3-phosphate <=> 3-Phospho-D-glyceroyl phosphate. D-Glyceraldehyde 3-phosphate + Orthophosphate + NAD+ <=> 3-Phospho-D-glyceroyl phosphate + NADH + H+ (R01061, EC 1.2.1.59). Catalysed by glyceraldehyde-3-phosphate dehydrogenase (NAD(P)+) (phosphorylating): SUSAZ_06485.
  D-Glyceraldehyde 3-phosphate <=> 3-Phospho-D-glyceroyl phosphate. D-Glyceraldehyde 3-phosphate + Orthophosphate + NADP+ <=> 3-Phospho-D-glyceroyl phosphate + NADPH + H+ (R01063, EC 1.2.1.59). Catalysed by glyceraldehyde-3-phosphate dehydrogenase (NAD(P)+) (phosphorylating): SUSAZ_06485.
  D-Glyceraldehyde 3-phosphate + D-Fructose 6-phosphate <=> D-Erythrose 4-phosphate + D-Xylulose 5-phosphate. D-Fructose 6-phosphate + D-Glyceraldehyde 3-phosphate <=> D-Erythrose 4-phosphate + D-Xylulose 5-phosphate (R01067, EC 2.2.1.1). Catalysed by transketolase: SUSAZ_00910, SUSAZ_00915.
  D-Glyceraldehyde 3-phosphate + Sedoheptulose 7-phosphate <=> D-Xylulose 5-phosphate + D-Ribose 5-phosphate. Sedoheptulose 7-phosphate + D-Glyceraldehyde 3-phosphate <=> D-Ribose 5-phosphate + D-Xylulose 5-phosphate (R01641, EC 2.2.1.1). Catalysed by transketolase: SUSAZ_00910, SUSAZ_00915.
  D-Ribose 5-phosphate <=> 5-Phospho-alpha-D-ribose 1-diphosphate. ATP + D-Ribose 5-phosphate <=> AMP + 5-Phospho-alpha-D-ribose 1-diphosphate (R01049, EC 2.7.6.1). Catalysed by ribose-phosphate pyrophosphokinase: SUSAZ_06120.
  D-Ribose 5-phosphate <=> D-Ribulose 5-phosphate (R01056, EC 5.3.1.6). Catalysed by ribose 5-phosphate isomerase A: SUSAZ_06215.
  D-Fructose 6-phosphate <=> D-Fructose 1,6-bisphosphate. D-Fructose 1,6-bisphosphate + H2O <=> D-Fructose 6-phosphate + Orthophosphate (R00762, EC 3.1.3.11). Catalysed by fructose 1,6-bisphosphate aldolase/phosphatase: SUSAZ_03035.
  L-2-Aminoadipate <=> 2-Oxoadipate. L-2-Aminoadipate + 2-Oxoglutarate <=> 2-Oxoadipate + L-Glutamate (R01939, EC 2.6.1.39). Catalysed by 2-aminoadipate transaminase: SUSAZ_07170.
  2-Oxoadipate <=> Glutaryl-CoA. 2-Oxoadipate + CoA + NAD+ <=> Glutaryl-CoA + CO2 + NADH + H+ (R01933, EC 1.2.1.-). Catalysed by dihydrolipoyl dehydrogenase: SUSAZ_00690, SUSAZ_01720.
  Indole <=> L-Tryptophan. L-Serine + Indole <=> L-Tryptophan + H2O (R00674, EC 4.2.1.20). Catalysed by tryptophan synthase alpha chain: trpA; tryptophan synthase beta chain: SUSAZ_06800.
  S-Adenosyl-L-methionine <=> S-Adenosylmethioninamine. S-Adenosyl-L-methionine + H+ <=> S-Adenosylmethioninamine + CO2 (R00178, EC 4.1.1.50). Catalysed by S-adenosylmethionine decarboxylase: SUSAZ_06520, SUSAZ_07410.
  Agmatine <=> Putrescine. Agmatine + H2O <=> Putrescine + Urea (R01157, EC 3.5.3.11). Catalysed by agmatinase: SUSAZ_03925.
  Propanoyl-CoA <=> (S)-Methylmalonyl-CoA. ATP + Propanoyl-CoA + HCO3- <=> ADP + Orthophosphate + (S)-Methylmalonyl-CoA (R01859, EC 6.4.1.3). Catalysed by acetyl-CoA/propionyl-CoA carboxylase: SUSAZ_01315; acetyl-CoA/propionyl-CoA carboxylase: SUSAZ_01325; biotin carboxyl carrier protein: SUSAZ_01320.
  Prephenate <=> 3-(4-Hydroxyphenyl)pyruvate. Prephenate + NAD+ <=> 3-(4-Hydroxyphenyl)pyruvate + CO2 + NADH + H+ (R01728, EC 1.3.1.12). Catalysed by chorismate mutase / prephenate dehydrogenase: SUSAZ_00920.
  Isocitrate <=> Oxalosuccinate. Isocitrate + NADP+ <=> Oxalosuccinate + NADPH + H+ (R01899, EC 1.1.1.42). Catalysed by isocitrate dehydrogenase: SUSAZ_11185.
  Oxalosuccinate <=> 2-Oxoglutarate. Oxalosuccinate <=> 2-Oxoglutarate + CO2 (R00268, EC 1.1.1.42). Catalysed by isocitrate dehydrogenase: SUSAZ_11185.
  (S)-Malate <=> Fumarate. (S)-Malate <=> Fumarate + H2O (R01082, EC 4.2.1.2). Catalysed by fumarate hydratase, class II: SUSAZ_00625.
  D-Glucose <=> D-Glucono-1,5-lactone. D-Glucose + NADP+ <=> D-Glucono-1,5-lactone + NADPH + H+ (R07147, EC 1.1.1.359). Catalysed by aldose 1-dehydrogenase [NAD(P)+]: SUSAZ_05025.
  D-Glucose 6-phosphate <=> 1D-myo-Inositol 3-phosphate (R07324, EC 5.5.1.4). Catalysed by myo-inositol-1-phosphate synthase: SUSAZ_06790, SUSAZ_11005.
  1D-myo-Inositol 3-phosphate <=> myo-Inositol. 1D-myo-Inositol 3-phosphate + H2O <=> myo-Inositol + Orthophosphate (R01187, EC 3.1.3.25). Catalysed by myo-inositol-1(or 4)-monophosphatase: SUSAZ_04260.
  Starch <=> D-Glucose 1-phosphate. Starch + Orthophosphate <=> Amylose + D-Glucose 1-phosphate (R02111, EC 2.4.1.1). Catalysed by glycogen phosphorylase: SUSAZ_01485.
  Starch <=> Maltose + Dextrin. Starch <=> Dextrin + Maltose (R02112, EC 3.2.1.1). Catalysed by alpha-amylase: SUSAZ_05715.
  Maltodextrin <=> Maltose. Maltodextrin + H2O <=> Maltose (R11262, EC 3.2.1.1). Catalysed by alpha-amylase: SUSAZ_05715.
  O-Succinyl-L-homoserine <=> Succinate + L-Cystathionine. O-Succinyl-L-homoserine + L-Cysteine <=> L-Cystathionine + Succinate (R03260, EC 2.5.1.48). Catalysed by cystathionine gamma-synthase: SUSAZ_04465.
  Succinate <=> Succinyl-CoA. ATP + Succinate + CoA <=> ADP + Orthophosphate + Succinyl-CoA (R00405, EC 6.2.1.5). Catalysed by succinyl-CoA synthetase alpha subunit: SUSAZ_06045; succinyl-CoA synthetase beta subunit: SUSAZ_06040.
  Succinate <=> Fumarate. Quinone + Succinate <=> Hydroquinone + Fumarate (R02164, EC 1.3.5.1). Catalysed by succinate dehydrogenase flavoprotein subunit: sdhA (SUSAZ_04515); succinate dehydrogenase iron-sulfur subunit: SUSAZ_04510; succinate dehydrogenase cytochrome b subunit: SUSAZ_04505; succinate dehydrogenase subunit D: SUSAZ_04500.
  L-Threonine <=> 2-Oxobutanoate. L-Threonine <=> 2-Oxobutanoate + Ammonia (R00996, EC 4.3.1.19). Catalysed by threonine dehydratase: SUSAZ_03210.
  Links Echinenone and 3'-Hydroxyechinenone. Echinenone + 2 Reduced ferredoxin + H+ + Oxygen <=> 3'-Hydroxyechinenone + 2 Oxidized ferredoxin + H2O (R07561, EC 1.14.15.24). Catalysed by beta-carotene 3-hydroxylase: SUSAZ_08240.
  Links 3'-Hydroxyechinenone and Adonixanthin. 3'-Hydroxyechinenone + 2 Reduced ferredoxin + H+ + Oxygen <=> Adonixanthin + 2 Oxidized ferredoxin + H2O (R07569, EC 1.14.15.24). Catalysed by beta-carotene 3-hydroxylase: SUSAZ_08240.
  Echinenone <=> 3-Hydroxyechinenone. Echinenone + 2 Reduced ferredoxin + H+ + Oxygen <=> 3-Hydroxyechinenone + 2 Oxidized ferredoxin + H2O (R07562, EC 1.14.15.24). Catalysed by beta-carotene 3-hydroxylase: SUSAZ_08240.
  3-Hydroxyechinenone <=> Adonixanthin. 3-Hydroxyechinenone + 2 Reduced ferredoxin + H+ + Oxygen <=> Adonixanthin + 2 Oxidized ferredoxin + H2O (R07570, EC 1.14.15.24). Catalysed by beta-carotene 3-hydroxylase: SUSAZ_08240.
  Penicillin <=> 6-Aminopenicillanate. Penicillin + H2O <=> Carboxylate + 6-Aminopenicillanate (R02170, EC 3.5.1.11). Catalysed by penicillin G amidase: SUSAZ_08435.
  Aminofructose 6-phosphate <=> Iminoerythrose 4-phosphate. Aminofructose 6-phosphate + D-Ribose 5-phosphate <=> Iminoerythrose 4-phosphate + Sedoheptulose 7-phosphate (R06590, EC 2.2.1.1). Catalysed by transketolase: SUSAZ_00910, SUSAZ_00915.
  Cadaverine <=> 5-Aminopentanal. Cadaverine + H2O + Oxygen <=> 5-Aminopentanal + Ammonia + Hydrogen peroxide (R06740, EC 1.4.3.21). Catalysed by primary-amine oxidase: SUSAZ_09980.
  AMP <=> ADP. ATP + AMP <=> 2 ADP (R00127, EC 2.7.4.3). Catalysed by adenylate kinase: SUSAZ_02585; adenylate kinase: SUSAZ_02260.
  L-Asparagine <=> L-Aspartate. L-Asparagine + H2O <=> L-Aspartate + Ammonia (R00485, EC 3.5.1.1). Catalysed by L-asparaginase / beta-aspartyl-peptidase: SUSAZ_02060.
  Sulfate <=> Adenylyl sulfate. ATP + Sulfate <=> Diphosphate + Adenylyl sulfate (R00529, EC 2.7.7.4). Catalysed by sulfate adenylyltransferase: SUSAZ_10120.
  Ethanol <=> Acetaldehyde. Ethanol + NAD+ <=> Acetaldehyde + NADH + H+ (R00754, EC 1.1.1.1). Catalysed by alcohol dehydrogenase, propanol-preferring: SUSAZ_09320, SUSAZ_10425.
  5-Phosphoribosylamine <=> 5-Phospho-alpha-D-ribose 1-diphosphate. 5-Phosphoribosylamine + Diphosphate + L-Glutamate <=> L-Glutamine + 5-Phospho-alpha-D-ribose 1-diphosphate + H2O (R01072, EC 2.4.2.14). Catalysed by amidophosphoribosyltransferase: SUSAZ_07630, SUSAZ_07635.
  Butanoyl-CoA <=> Crotonoyl-CoA. Butanoyl-CoA + FAD <=> FADH2 + Crotonoyl-CoA (R01175, EC 1.3.8.7). Catalysed by acyl-CoA dehydrogenase: SUSAZ_08120.
  alpha-D-Glucose <=> beta-D-Glucose (R01602, EC 5.1.3.3). Catalysed by aldose 1-epimerase: SUSAZ_09995.
  (S)-3-Hydroxybutanoyl-CoA <=> Crotonoyl-CoA. (S)-3-Hydroxybutanoyl-CoA <=> Crotonoyl-CoA + H2O (R03026, EC 4.2.1.150, 4.2.1.17). Catalysed by enoyl-CoA hydratase: SUSAZ_10740; short-chain-enoyl-CoA hydratase: SUSAZ_05300, SUSAZ_08410.
  (S)-2-Methylbutanoyl-CoA <=> 2-Methylbut-2-enoyl-CoA. (S)-2-Methylbutanoyl-CoA + Acceptor <=> 2-Methylbut-2-enoyl-CoA + Reduced acceptor (R03172, EC 1.3.8.7). Catalysed by acyl-CoA dehydrogenase: SUSAZ_08120.
  5-Phosphoribosylamine <=> 5'-Phosphoribosylglycinamide. ATP + 5-Phosphoribosylamine + Glycine <=> ADP + Orthophosphate + 5'-Phosphoribosylglycinamide (R04144, EC 6.3.4.13). Catalysed by phosphoribosylamine---glycine ligase: SUSAZ_07640.
  5'-Phosphoribosyl-N-formylglycinamide <=> 2-(Formamido)-N1-(5'-phosphoribosyl)acetamidine. ATP + 5'-Phosphoribosyl-N-formylglycinamide + L-Glutamine + H2O <=> ADP + Orthophosphate + 2-(Formamido)-N1-(5'-phosphoribosyl)acetamidine + L-Glutamate (R04463, EC 6.3.5.3). Catalysed by phosphoribosylformylglycinamidine synthase subunit PurS: SUSAZ_07615; phosphoribosylformylglycinamidine synthase subunit PurQ / glutaminase: SUSAZ_07620; phosphoribosylformylglycinamidine synthase subunit PurL: SUSAZ_07625.
  2-(Formamido)-N1-(5'-phosphoribosyl)acetamidine <=> Aminoimidazole ribotide. ATP + 2-(Formamido)-N1-(5'-phosphoribosyl)acetamidine <=> ADP + Orthophosphate + Aminoimidazole ribotide (R04208, EC 6.3.3.1). Catalysed by phosphoribosylformylglycinamidine cyclo-ligase: SUSAZ_07645.
  Aminoimidazole ribotide <=> 5-Carboxyamino-1-(5-phospho-D-ribosyl)imidazole. ATP + Aminoimidazole ribotide + HCO3- <=> ADP + Orthophosphate + 5-Carboxyamino-1-(5-phospho-D-ribosyl)imidazole (R07404, EC 6.3.4.18). Catalysed by 5-(carboxyamino)imidazole ribonucleotide synthase: SUSAZ_05670.
  5-Carboxyamino-1-(5-phospho-D-ribosyl)imidazole <=> 1-(5-Phospho-D-ribosyl)-5-amino-4-imidazolecarboxylate (R07405, EC 5.4.99.18). Catalysed by 5-(carboxyamino)imidazole ribonucleotide mutase: SUSAZ_05665.
  1-(5-Phospho-D-ribosyl)-5-amino-4-imidazolecarboxylate <=> 1-(5'-Phosphoribosyl)-5-amino-4-(N-succinocarboxamide)-imidazole. ATP + 1-(5-Phospho-D-ribosyl)-5-amino-4-imidazolecarboxylate + L-Aspartate <=> ADP + Orthophosphate + 1-(5'-Phosphoribosyl)-5-amino-4-(N-succinocarboxamide)-imidazole (R04591, EC 6.3.2.6). Catalysed by phosphoribosylaminoimidazole-succinocarboxamide synthase: SUSAZ_07610.
  1-(5'-Phosphoribosyl)-5-amino-4-(N-succinocarboxamide)-imidazole <=> 1-(5'-Phosphoribosyl)-5-amino-4-imidazolecarboxamide. 1-(5'-Phosphoribosyl)-5-amino-4-(N-succinocarboxamide)-imidazole <=> Fumarate + 1-(5'-Phosphoribosyl)-5-amino-4-imidazolecarboxamide (R04559, EC 4.3.2.2). Catalysed by adenylosuccinate lyase: SUSAZ_03175.
  1-(5'-Phosphoribosyl)-5-amino-4-imidazolecarboxamide <=> 1-(5'-Phosphoribosyl)-5-formamido-4-imidazolecarboxamide. Formate + ATP + 1-(5'-Phosphoribosyl)-5-amino-4-imidazolecarboxamide <=> ADP + Orthophosphate + 1-(5'-Phosphoribosyl)-5-formamido-4-imidazolecarboxamide (R06975, EC 6.3.4.23). Catalysed by 5-formaminoimidazole-4-carboxamide-1-(beta)-D-ribofuranosyl 5'-monophosphate synthetase: SUSAZ_03180, SUSAZ_03185.
  5'-Phosphoribosylglycinamide <=> 5'-Phosphoribosyl-N-formylglycinamide. Formate + ATP + 5'-Phosphoribosylglycinamide <=> ADP + Orthophosphate + 5'-Phosphoribosyl-N-formylglycinamide (R06974, EC 6.3.1.21). Catalysed by phosphoribosylglycinamide formyltransferase 2: purT (SUSAZ_01080).
  (2S,3S)-3-Hydroxy-2-methylbutanoyl-CoA <=> 2-Methylbut-2-enoyl-CoA. (2S,3S)-3-Hydroxy-2-methylbutanoyl-CoA <=> 2-Methylbut-2-enoyl-CoA + H2O (R04204, EC 4.2.1.17). Catalysed by enoyl-CoA hydratase: SUSAZ_10740.
  Sucrose <=> D-Fructose. Sucrose + H2O <=> D-Fructose + D-Glucose (R00801, EC 3.2.1.20). Catalysed by alpha-glucosidase: SUSAZ_05520.
  Links UDP-glucose and UDP-6-sulfoquinovose. UDP-glucose + Sulfite <=> UDP-6-sulfoquinovose + H2O (R05775, EC 3.13.1.1). Catalysed by UDP-sulfoquinovose synthase: SUSAZ_02140.
  Prephytoene diphosphate <=> all-trans-Phytoene + Diphosphate (R07270, EC 2.5.1.32). Catalysed by 15-cis-phytoene synthase: SUSAZ_08245.
  Enzyme N6-(dihydrolipoyl)lysine + NAD+ <=> Enzyme N6-(lipoyl)lysine + NADH + H+ (R07618, EC 1.8.1.4). Catalysed by dihydrolipoyl dehydrogenase: SUSAZ_00690, SUSAZ_01720.

## Other genes on the map
  SUSAZ_03365: acetylaminoadipate kinase [K05828; EC 2.7.2.17, 2.7.2.19]
  SUSAZ_03360: N-acetyl-gamma-glutamyl-phosphate reductase [K05829; EC 1.2.1.103, 1.2.1.106]
  SUSAZ_03385: acetyl-lysine aminotransferase [K05830; EC 2.6.1.118, 2.6.1.124]

## Modules complete in this genome
  Tryptophan biosynthesis, chorismate => tryptophan (M00023)
  C10-C20 isoprenoid biosynthesis, bacteria (M00364)
  C10-C20 isoprenoid biosynthesis, archaea (M00365)
  Histidine biosynthesis, PRPP => histidine (M00026)
  Glyoxylate cycle (M00012)
  Threonine biosynthesis, aspartate => homoserine => threonine (M00018)
  C5 isoprenoid biosynthesis, mevalonate pathway (M00095)
  Lycopene biosynthesis, geranylgeranyl-PP => lycopene (M00097)
  Leucine biosynthesis, 2-oxoisovalerate => 2-oxoisocaproate (M00432)
  dTDP-L-Rha biosynthesis, Glc-1P => dTDP-L-Rha (M00793)

## Related pathways
  Glycolysis / Gluconeogenesis; Citrate cycle (TCA cycle); Pentose phosphate pathway; Ascorbate and aldarate metabolism; Ubiquinone and other terpenoid-quinone biosynthesis; Arginine biosynthesis; Purine metabolism; Alanine, aspartate and glutamate metabolism; Glycine, serine and threonine metabolism; Monobactam biosynthesis; Cysteine and methionine metabolism; Valine, leucine and isoleucine degradation; Valine, leucine and isoleucine biosynthesis; Lysine biosynthesis; Histidine metabolism; Tryptophan metabolism; Phenylalanine, tyrosine and tryptophan biosynthesis; Novobiocin biosynthesis; Cyanoamino acid metabolism; Starch and sucrose metabolism; Streptomycin biosynthesis; Polyketide sugar unit biosynthesis; Acarbose and validamycin biosynthesis; Glycerophospholipid metabolism; alpha-Linolenic acid metabolism; Glyoxylate and dicarboxylate metabolism; Butanoate metabolism; Riboflavin metabolism; Pantothenate and CoA biosynthesis; Porphyrin metabolism; Terpenoid backbone biosynthesis; Carotenoid biosynthesis
